One subsystem of Gut microbiome atlas model msp_0618, a genome-scale metabolic model of Turicimonas muris (metagenomic species pangenome msp_0618): 150 reactions.
The model file names no subsystems; reactions are grouped by the subsystem or pathway that their identifiers have in BiGG, VMH, KEGG or MetaCyc, so a group may be only a fragment of its pathway.

- Cl- [boundary] ⇌ Cl- [cytosol]. t_Cl, no gene assigned.
- Sulfate [boundary] ⇌ Sulfate [cytosol]. t_Sulfate, no gene assigned.
- Cu2+ [boundary] ⇌ Cu2+ [cytosol]. t_Cu2+, no gene assigned.
- Mg [boundary] ⇌ Mg [cytosol]. t_Mg, no gene assigned.
- Ca2+ [boundary] ⇌ Ca2+ [cytosol]. t_Ca2+, no gene assigned.
- NH3 [boundary] ⇌ NH3 [cytosol]. t_NH3, no gene assigned.
- H2O [boundary] ⇌ H2O [cytosol]. t_H2O, no gene assigned.
- Biomass [boundary] ⇌ Biomass [cytosol]. t_Biomass, no gene assigned.
- D-Lactate [boundary] ⇌ D-Lactate [cytosol]. t_D-Lactate, no gene assigned.
- Ethanol [boundary] ⇌ Ethanol [cytosol]. t_Ethanol, no gene assigned.
- Formate [boundary] ⇌ Formate [cytosol]. t_Formate, no gene assigned.
- H2 [boundary] ⇌ H2 [cytosol]. t_H2, no gene assigned.
- L-Lactate [boundary] ⇌ L-Lactate [cytosol]. t_L-Lactate, no gene assigned.
- Nitrite [boundary] ⇌ Nitrite [cytosol]. t_Nitrite, no gene assigned.
- Phosphate [boundary] ⇌ Phosphate [cytosol]. t_Phosphate, no gene assigned.
- Propionate [boundary] ⇌ Propionate [cytosol]. t_Propionate, no gene assigned.
- O2 [boundary] ⇌ O2 [cytosol]. t_O2, no gene assigned.
- D-Glucose [boundary] ⇌ D-Glucose [cytosol]. t_D-Glucose, no gene assigned.
- CO2 [boundary] ⇌ CO2 [cytosol]. t_CO2, no gene assigned.
- Acetate [boundary] ⇌ Acetate [cytosol]. t_Acetate, no gene assigned.
- Succinate [boundary] ⇌ Succinate [cytosol]. t_Succinate, no gene assigned.
- H2S [boundary] ⇌ H2S [cytosol]. t_H2S, no gene assigned.
- Fe2+ [boundary] ⇌ Fe2+ [cytosol]. t_Fe2, no gene assigned.
- fe3 [boundary] ⇌ fe3 [cytosol]. t_fe3, no gene assigned.
- Acetaldehyde [boundary] ⇌ Acetaldehyde [cytosol]. t_Acetaldehyde, no gene assigned.
- Adenosine [boundary] ⇌ Adenosine [cytosol]. t_Adenosine, no gene assigned.
- Allantoin [boundary] ⇌ Allantoin [cytosol]. t_Allantoin, no gene assigned.
- AMP [boundary] ⇌ AMP [cytosol]. t_AMP, no gene assigned.
- BIOT [boundary] ⇌ BIOT [cytosol]. t_BIOT, no gene assigned.
- Cytidine [boundary] ⇌ Cytidine [cytosol]. t_Cytidine, no gene assigned.
- Cytosine [boundary] ⇌ Cytosine [cytosol]. t_Cytosine, no gene assigned.
- D-Alanine [boundary] ⇌ D-Alanine [cytosol]. t_DAlanine, no gene assigned.
- Deoxyadenosine [boundary] ⇌ Deoxyadenosine [cytosol]. t_Deoxyadenosine, no gene assigned.
- Deoxyguanosine [boundary] ⇌ Deoxyguanosine [cytosol]. t_Deoxyguanosine, no gene assigned.
- Deoxyinosine [boundary] ⇌ Deoxyinosine [cytosol]. t_Deoxyinosine, no gene assigned.
- Deoxyuridine [boundary] ⇌ Deoxyuridine [cytosol]. t_Deoxyuridine, no gene assigned.
- D-Ribose [boundary] ⇌ D-Ribose [cytosol]. t_DRibose, no gene assigned.
- D-Serine [boundary] ⇌ D-Serine [cytosol]. t_DSerine, no gene assigned.
- Glycerol [boundary] ⇌ Glycerol [cytosol]. t_Glycerol, no gene assigned.
- GSH [boundary] ⇌ GSH [cytosol]. t_GSH, no gene assigned.
- Guanine [boundary] ⇌ Guanine [cytosol]. t_Guanine, no gene assigned.
- H2S2O3 [boundary] ⇌ H2S2O3 [cytosol]. t_H2S2O3, no gene assigned.
- Heme [boundary] ⇌ Heme [cytosol]. t_Heme, no gene assigned.
- Homocysteine [boundary] ⇌ Homocysteine [cytosol]. t_Homocysteine, no gene assigned.
- HYXN [boundary] ⇌ HYXN [cytosol]. t_HYXN, no gene assigned.
- Inosine [boundary] ⇌ Inosine [cytosol]. t_Inosine, no gene assigned.
- L-Alanine [boundary] ⇌ L-Alanine [cytosol]. t_LAlanine, no gene assigned.
- L-Arabinose [boundary] ⇌ L-Arabinose [cytosol]. t_LArabinose, no gene assigned.
- L-Arginine [boundary] ⇌ L-Arginine [cytosol]. t_LArginine, no gene assigned.
- L-Asparagine [boundary] ⇌ L-Asparagine [cytosol]. t_LAsparagine, no gene assigned.
- L-Aspartate [boundary] ⇌ L-Aspartate [cytosol]. t_LAspartate, no gene assigned.
- L-Cysteine [boundary] ⇌ L-Cysteine [cytosol]. t_LCysteine, no gene assigned.
- L-Glutamate [boundary] ⇌ L-Glutamate [cytosol]. t_LGlutamate, no gene assigned.
- L-Glutamine [boundary] ⇌ L-Glutamine [cytosol]. t_LGlutamine, no gene assigned.
- L-Histidine [boundary] ⇌ L-Histidine [cytosol]. t_LHistidine, no gene assigned.
- L-Inositol [boundary] ⇌ L-Inositol [cytosol]. t_LInositol, no gene assigned.
- L-Isoleucine [boundary] ⇌ L-Isoleucine [cytosol]. t_LIsoleucine, no gene assigned.
- L-Leucine [boundary] ⇌ L-Leucine [cytosol]. t_LLeucine, no gene assigned.
- L-Lysine [boundary] ⇌ L-Lysine [cytosol]. t_LLysine, no gene assigned.
- L-Methionine [boundary] ⇌ L-Methionine [cytosol]. t_LMethionine, no gene assigned.
- L-Phenylalanine [boundary] ⇌ L-Phenylalanine [cytosol]. t_LPhenylalanine, no gene assigned.
- L-Threonine [boundary] ⇌ L-Threonine [cytosol]. t_LThreonine, no gene assigned.
- L-Tryptophan [boundary] ⇌ L-Tryptophan [cytosol]. t_LTryptophan, no gene assigned.
- L-Tyrosine [boundary] ⇌ L-Tyrosine [cytosol]. t_LTyrosine, no gene assigned.
- L-Valine [boundary] ⇌ L-Valine [cytosol]. t_LValine, no gene assigned.
- Maltose [boundary] ⇌ Maltose [cytosol]. t_Maltose, no gene assigned.
- Niacin [boundary] ⇌ Niacin [cytosol]. t_Niacin, no gene assigned.
- Ornithine [boundary] ⇌ Ornithine [cytosol]. t_Ornithine, no gene assigned.
- PPi [boundary] ⇌ PPi [cytosol]. t_PPi, no gene assigned.
- Pyridoxol [boundary] ⇌ Pyridoxol [cytosol]. t_Pyridoxol, no gene assigned.
- XAN [boundary] ⇌ XAN [cytosol]. t_XAN, no gene assigned.
- 5'-Deoxyadenosine [boundary] ⇌ 5'-Deoxyadenosine [cytosol]. t_5Deoxyadenosine, no gene assigned.
- Acetoacetate [boundary] ⇌ Acetoacetate [cytosol]. t_Acetoacetate, no gene assigned.
- Calomide [boundary] ⇌ Calomide [cytosol]. t_Calomide, no gene assigned.
- Carnosine [boundary] ⇌ Carnosine [cytosol]. t_Carnosine, no gene assigned.
- Cbl [boundary] ⇌ Cbl [cytosol]. t_Cbl, no gene assigned.
- Cys-Gly [boundary] ⇌ Cys-Gly [cytosol]. t_CysGly, no gene assigned.
- Dulcose [boundary] ⇌ Dulcose [cytosol]. t_Dulcose, no gene assigned.
- Glycine [boundary] ⇌ Glycine [cytosol]. t_Glycine, no gene assigned.
- Glycolaldehyde [boundary] ⇌ Glycolaldehyde [cytosol]. t_Glycolaldehyde, no gene assigned.
- L-Proline [boundary] ⇌ L-Proline [cytosol]. t_LProline, no gene assigned.
- Methanol [boundary] ⇌ Methanol [cytosol]. t_Methanol, no gene assigned.
- N-Acetyl-D-glucosamine [boundary] ⇌ N-Acetyl-D-glucosamine [cytosol]. t_NAcetylDglucosamine, no gene assigned.
- PM [boundary] ⇌ PM [cytosol]. t_PM, no gene assigned.
- Putrescine [boundary] ⇌ Putrescine [cytosol]. t_Putrescine, no gene assigned.
- Pyridoxal [boundary] ⇌ Pyridoxal [cytosol]. t_Pyridoxal, no gene assigned.
- Riboflavin [boundary] ⇌ Riboflavin [cytosol]. t_Riboflavin, no gene assigned.
- Sorbitol [boundary] ⇌ Sorbitol [cytosol]. t_Sorbitol, no gene assigned.
- Spermidine [boundary] ⇌ Spermidine [cytosol]. t_Spermidine, no gene assigned.
- Sucrose [boundary] ⇌ Sucrose [cytosol]. t_Sucrose, no gene assigned.
- Taurine [boundary] ⇌ Taurine [cytosol]. t_Taurine, no gene assigned.
- Thiamin [boundary] ⇌ Thiamin [cytosol]. t_Thiamin, no gene assigned.
- Uracil [boundary] ⇌ Uracil [cytosol]. t_Uracil, no gene assigned.
- Uridine [boundary] ⇌ Uridine [cytosol]. t_Uridine, no gene assigned.
- Mn2+ [boundary] ⇌ Mn2+ [cytosol]. t_Mn2+, no gene assigned.
- Fumarate [boundary] ⇌ Fumarate [cytosol]. t_Fumarate, no gene assigned.
- Adenine [boundary] ⇌ Adenine [cytosol]. t_Adenine, no gene assigned.
- Nicotinamide [boundary] ⇌ Nicotinamide [cytosol]. t_Nicotinamide, no gene assigned.
- 4-Hydroxybenzoate [boundary] ⇌ 4-Hydroxybenzoate [cytosol]. t_4-Hydroxybenzoate, no gene assigned.
- Co2+ [boundary] ⇌ Co2+ [cytosol]. t_Co2+, no gene assigned.
- D-Glutamate [boundary] ⇌ D-Glutamate [cytosol]. t_D-Glutamate, no gene assigned.
- Nitrate [boundary] ⇌ Nitrate [cytosol]. t_Nitrate, no gene assigned.
- Chorismate [boundary] ⇌ Chorismate [cytosol]. t_Chorismate, no gene assigned.
- Folate [boundary] ⇌ Folate [cytosol]. t_Folate, no gene assigned.
- N-Acetyl-D-mannosamine [boundary] ⇌ N-Acetyl-D-mannosamine [cytosol]. t_N-Acetyl-D-mannosamine, no gene assigned.
- Siroheme [boundary] ⇌ Siroheme [cytosol]. t_Siroheme, no gene assigned.
- Menaquinone 7 [boundary] ⇌ Menaquinone 7 [cytosol]. t_Menaquinone 7, no gene assigned.
- NADH [cytosol] + 5 H+ [cytosol] + Menaquinone 7 [cytosol] → NAD [cytosol] + mql7 [cytosol] + 4 H+ [extracellularC]. NADH dehydrogenase (menaquinone-7 & 4 protons) (EC 1.6.5.3), no gene assigned.
- 3 mql7 [cytosol] + 2 H+ [extracellular] + Nitrite [extracellular] → 3 Menaquinone 7 [cytosol] + NH3 [extracellular] + 2 H2O [extracellular]. Nitrite Reductase (EC 1.7.2.2), no gene assigned.
- NADH [cytosol] + 3 H+ [cytosol] + Menaquinone 7 [cytosol] → NAD [cytosol] + mql7 [cytosol] + 2 H+ [extracellularC]. NADH dehydrogenase (Menaquinone 7 & 2 protons), no gene assigned.
- 2-Demethylmenaquinone 8 [boundary] ⇌ 2-Demethylmenaquinone 8 [cytosol]. t_2-Demethylmenaquinone 8, no gene assigned.
- NADH [cytosol] + 2-Demethylmenaquinone 8 [cytosol] + H+ [extracellularC] → NAD [cytosol] + 2-Demethylmenaquinol 8 [cytosol]. NADH dehydrogenase (demethylmenaquinone-8 & 3 protons) (periplasm) (EC 1.6.5.3), no gene assigned.
- NADH [cytosol] + 3.8 H+ [cytosol] + 2-Demethylmenaquinone 8 [cytosol] → NAD [cytosol] + 2-Demethylmenaquinol 8 [cytosol] + 2.8 H+ [extracellularC]. NADH dehydrogenase (demethylmenaquinone-8 & 2.8 protons) (EC 1.6.5.3), no gene assigned.
- Menaquinone 8 [boundary] ⇌ Menaquinone 8 [cytosol]. t_Menaquinone 8, no gene assigned.
- NADH [cytosol] + 4 H+ [cytosol] + Menaquinone 8 [cytosol] → NAD [cytosol] + Menaquinol 8 [cytosol] + 3 H+ [extracellularC]. NADH dehydrogenase (menaquinone-8 & 3 protons) (periplasm) (EC 1.6.5.3), no gene assigned.
- NADH [cytosol] + 3 H+ [cytosol] + Menaquinone 8 [cytosol] → NAD [cytosol] + Menaquinol 8 [cytosol] + 2 H+ [extracellularC]. NADH dehydrogenase (menaquinone-8 & 2 protons) (EC 1.6.5.3), no gene assigned.
- Ubiquinone-8 [boundary] ⇌ Ubiquinone-8 [cytosol]. t_Ubiquinone-8, no gene assigned.
- 2-Oxobutyrate [boundary] ⇌ 2-Oxobutyrate [cytosol]. t_2-Oxobutyrate, no gene assigned.
- 3MOP [boundary] ⇌ 3MOP [cytosol]. t_3MOP, no gene assigned.
- ABEE [boundary] ⇌ ABEE [cytosol]. t_ABEE, no gene assigned.
- Neu5Ac [boundary] ⇌ Neu5Ac [cytosol]. t_Neu5Ac, no gene assigned.
- Glycerol-3-phosphate [boundary] ⇌ Glycerol-3-phosphate [cytosol]. t_Glycerol-3-phosphate, no gene assigned.
- H+ [boundary] ⇌ H+ [cytosol]. t_H+, no gene assigned.
- indol [boundary] ⇌ indol [cytosol]. t_indol, no gene assigned.
- Nicotinamide ribonucleotide [boundary] ⇌ Nicotinamide ribonucleotide [cytosol]. t_Nicotinamide ribonucleotide, no gene assigned.
- PAN [boundary] ⇌ PAN [cytosol]. t_PAN, no gene assigned.
- Pyridoxal phosphate [boundary] ⇌ Pyridoxal phosphate [cytosol]. t_Pyridoxal phosphate, no gene assigned.
- Zn2+ [boundary] ⇌ Zn2+ [cytosol]. t_Zn2+, no gene assigned.
- 1,2-Diacyl-sn-glycerol dioctadecanoyl [boundary] ⇌ 1,2-Diacyl-sn-glycerol dioctadecanoyl [cytosol]. t_1,2-Diacyl-sn-glycerol dioctadecanoyl, no gene assigned.
- meso-2,6-Diaminopimelate [boundary] ⇌ meso-2,6-Diaminopimelate [cytosol]. t_meso-2,6-Diaminopimelate, no gene assigned.
- L-Serine [boundary] ⇌ L-Serine [cytosol]. t_L-Serine, no gene assigned.
- D-Fructose [boundary] ⇌ D-Fructose [cytosol]. t_D-Fructose, no gene assigned.
- D-Mannose [boundary] ⇌ D-Mannose [cytosol]. t_D-Mannose, no gene assigned.
- L-Fucose [boundary] ⇌ L-Fucose [cytosol]. t_L-Fucose, no gene assigned.
- Arabinan [boundary] ⇌ Arabinan [cytosol]. t_Arabinan, no gene assigned.
- Starch [boundary] ⇌ Starch [cytosol]. t_Starch, no gene assigned.
- octanoate [boundary] ⇌ octanoate [cytosol]. t_octanoate, no gene assigned.
- Melibiose [boundary] ⇌ Melibiose [cytosol]. t_Melibiose, no gene assigned.
- Amylose [boundary] ⇌ Amylose [cytosol]. t_Amylose, no gene assigned.
- Melitose [boundary] ⇌ Melitose [cytosol]. t_Raffinose_Melitose, no gene assigned.
- Isovaleric acid [boundary] ⇌ Isovaleric acid [cytosol]. t_Isovaleric_acid, no gene assigned.
- H2O2 [boundary] ⇌ H2O2 [cytosol]. t_H2O2, no gene assigned.
- NO [boundary] ⇌ NO [cytosol]. t_Nitric_oxide, no gene assigned.
- NADH [cytosol] + 4 H+ [cytosol] + Ubiquinone-8 [cytosol] → NAD [cytosol] + Ubiquinol-8 [cytosol] + 3 H+ [extracellularC]. NADH dehydrogenase (ubiquinone-8 & 3 protons) (periplasm) (EC 1.6.5.3), no gene assigned.
- QH2 [cytosol] → Q [cytosol] + 2 H+ [extracellularC]. NADH:ubiquinone oxidoreductase (EC 1.6.5.3, 1.6.99.3), no gene assigned.
- NADH [cytosol] + 5 H+ [cytosol] + Ubiquinone-8 [cytosol] → NAD [cytosol] + Ubiquinol-8 [cytosol] + 4 H+ [extracellularC]. NADH dehydrogenase (ubiquinone-8 & 4 protons) (EC 1.6.5.3), no gene assigned.
- NADH [cytosol] + 4.5 H+ [cytosol] + Ubiquinone-8 [cytosol] → NAD [cytosol] + Ubiquinol-8 [cytosol] + 3.5 H+ [extracellularC]. NADH dehydrogenase (ubiquinone-8 & 3.5 protons) (EC 1.6.5.3), no gene assigned.
- Sulfite [boundary] ⇌ Sulfite [cytosol]. t_Sulfite, no gene assigned.
- 3 methymenaquinol 7 [cytosol] + 2 H+ [extracellular] + Nitrite [extracellular] → 3 methylmenaquinone 7 [cytosol] + NH3 [extracellular] + 2 H2O [extracellular]. Nitrite Reductase (EC 1.7.2.2), no gene assigned.
- NADH [cytosol] + 5 H+ [cytosol] + methylmenaquinone 7 [cytosol] → NAD [cytosol] + methymenaquinol 7 [cytosol] + 4 H+ [extracellularC]. NADH dehydrogenase (methylmenaquinone-7 & 4 protons) (EC 1.6.5.3), no gene assigned.

Subsystem: Transport